A KEGG organism pathway
Organism: Weissella coleopterorum (Prokaryotes > Bacteria > Bacilli > Weissella)
The steps and any description are KEGG's general ones. This genome's genes are matched to them by orthology.

## Reaction sequence 1
1. Dimethylallyl diphosphate + Isopentenyl diphosphate <=> Geranyl diphosphate. Dimethylallyl diphosphate + Isopentenyl diphosphate <=> Diphosphate + Geranyl diphosphate (R01658, EC 2.5.1.1). Catalysed by geranylgeranyl diphosphate synthase, type II: G7084_03245.
2. Geranyl diphosphate + Isopentenyl diphosphate <=> trans,trans-Farnesyl diphosphate. Geranyl diphosphate + Isopentenyl diphosphate <=> Diphosphate + trans,trans-Farnesyl diphosphate (R02003, EC 2.5.1.10). Catalysed by geranylgeranyl diphosphate synthase, type II: G7084_03245.
3. trans,trans-Farnesyl diphosphate + Isopentenyl diphosphate <=> Geranylgeranyl diphosphate. trans,trans-Farnesyl diphosphate + Isopentenyl diphosphate <=> Diphosphate + Geranylgeranyl diphosphate (R02061, EC 2.5.1.29). Catalysed by geranylgeranyl diphosphate synthase, type II: G7084_03245.

## Reaction sequence 2 (genes listed for only part of it)
1. Acetyl-CoA <=> Acetoacetyl-CoA. 2 Acetyl-CoA <=> CoA + Acetoacetyl-CoA (R00238, EC 2.3.1.9). Catalysed by acetyl-CoA C-acetyltransferase: G7084_05240.
2. Acetoacetyl-CoA + Acetyl-CoA <=> (S)-3-Hydroxy-3-methylglutaryl-CoA. (S)-3-Hydroxy-3-methylglutaryl-CoA + CoA <=> Acetyl-CoA + H2O + Acetoacetyl-CoA (R01978, EC 2.3.3.10). Catalysed by hydroxymethylglutaryl-CoA synthase: G7084_06160.
3. (S)-3-Hydroxy-3-methylglutaryl-CoA <=> (R)-Mevalonate. Reaction R02082. No gene is listed for this step.
4. (R)-Mevalonate <=> (R)-5-Phosphomevalonate. ATP + (R)-Mevalonate <=> ADP + (R)-5-Phosphomevalonate (R02245, EC 2.7.1.36). Catalysed by mevalonate kinase: mvk (G7084_05630).
5. (R)-5-Phosphomevalonate <=> (R)-5-Diphosphomevalonate. ATP + (R)-5-Phosphomevalonate <=> ADP + (R)-5-Diphosphomevalonate (R03245, EC 2.7.4.2). Catalysed by phosphomevalonate kinase: G7084_05640.
6. (R)-5-Diphosphomevalonate <=> Isopentenyl diphosphate. ATP + (R)-5-Diphosphomevalonate <=> ADP + Orthophosphate + Isopentenyl diphosphate + CO2 (R01121, EC 4.1.1.33). Catalysed by diphosphomevalonate decarboxylase: mvaD (G7084_05635).
7. Isopentenyl diphosphate <=> Dimethylallyl diphosphate (R01123, EC 5.3.3.2). Catalysed by isopentenyl-diphosphate Delta-isomerase: G7084_05645.

## Reaction sequence 3 (genes listed for only part of it)
1. Ammonia <=> L-Glutamine. ATP + L-Glutamate + Ammonia <=> ADP + Orthophosphate + L-Glutamine (R00253, EC 6.3.1.2). Catalysed by glutamine synthetase: glnA (G7084_07300).
2. L-Glutamine <=> Carbamoyl phosphate. 2 ATP + L-Glutamine + HCO3- + H2O <=> 2 ADP + Orthophosphate + L-Glutamate + Carbamoyl phosphate (R00575, EC 6.3.5.5). Catalysed by carbamoyl-phosphate synthase large subunit: G7084_05660; carbamoyl-phosphate synthase small subunit: G7084_05665.
3. Carbamoyl phosphate <=> L-Citrulline. Carbamoyl phosphate + L-Ornithine <=> Orthophosphate + L-Citrulline (R01398, EC 2.1.3.3). Catalysed by ornithine carbamoyltransferase: argF (G7084_00665).
4. L-Citrulline <=> N-(L-Arginino)succinate. Reaction R01954. No gene is listed for this step.
5. N-(L-Arginino)succinate <=> L-Arginine. Reaction R01086. No gene is listed for this step.
6. L-Arginine <=> CO2 + Ammonia. Reaction R13308. No gene is listed for this step.

## Further reactions
  (S)-3-Hydroxy-3-methylglutaryl-CoA <=> (R)-Mevalonate. (R)-Mevalonate + CoA + 2 NAD+ <=> (S)-3-Hydroxy-3-methylglutaryl-CoA + 2 NADH + 2 H+ (R02081, EC 1.1.1.88). Catalysed by hydroxymethylglutaryl-CoA reductase: G7084_00765.
  Glycine <=> L-Serine. 5,10-Methylenetetrahydrofolate + Glycine + H2O <=> Tetrahydrofolate + L-Serine (R00945, EC 2.1.2.1). Catalysed by glycine hydroxymethyltransferase: G7084_01965.
  Glycine <=> Ammonia. Glycine + Tetrahydrofolate + NAD+ <=> 5,10-Methylenetetrahydrofolate + Ammonia + CO2 + NADH + H+ (R01221, EC 1.4.1.27). Catalysed by dihydrolipoyl dehydrogenase: lpdA (G7084_05490).
  5-Amino-6-(5'-phospho-D-ribitylamino)uracil <=> 5-Amino-6-(1-D-ribitylamino)uracil. 5-Amino-6-(5'-phospho-D-ribitylamino)uracil + H2O <=> 5-Amino-6-(1-D-ribitylamino)uracil + Orthophosphate (R07280, EC 3.1.3.104). Catalysed by 5-amino-6-(5-phospho-D-ribitylamino)uracil phosphatase: G7084_06515.
  Riboflavin <=> FMN. ATP + Riboflavin <=> ADP + FMN (R00549, EC 2.7.1.26). Catalysed by riboflavin kinase / FMN adenylyltransferase: ribF (G7084_06085).
  FMN <=> FAD. ATP + FMN <=> Diphosphate + FAD (R00161, EC 2.7.7.2). Catalysed by riboflavin kinase / FMN adenylyltransferase: ribF.
  D-Fructose 6-phosphate <=> D-Mannose 6-phosphate. D-Mannose 6-phosphate <=> D-Fructose 6-phosphate (R00772, EC 5.3.1.8). Catalysed by mannose-6-phosphate isomerase: manA (G7084_01600).
  4-(Cytidine 5'-diphospho)-2-C-methyl-D-erythritol <=> 2-Phospho-4-(cytidine 5'-diphospho)-2-C-methyl-D-erythritol. 4-(Cytidine 5'-diphospho)-2-C-methyl-D-erythritol + ATP <=> 2-Phospho-4-(cytidine 5'-diphospho)-2-C-methyl-D-erythritol + ADP (R05634, EC 2.7.1.148). Catalysed by 4-diphosphocytidyl-2-C-methyl-D-erythritol kinase: G7084_07250.
  Anthraniloyl-CoA <=> 2-Methylquinolin-4-ol. Anthraniloyl-CoA + 2 Malonyl-CoA <=> 2-Methylquinolin-4-ol + 3 CO2 + 3 CoA (R12049, EC 2.3.1.-). Catalysed by acyl carrier protein: acpP (G7084_04635).
  L-Glutamate + L-Cysteine => gamma-L-Glutamyl-L-cysteine. ATP + L-Glutamate + L-Cysteine <=> ADP + Orthophosphate + gamma-L-Glutamyl-L-cysteine (R00894, EC 6.3.2.2). Catalysed by glutamate---cysteine ligase: G7084_02700.
  trans,trans-Farnesyl diphosphate <=> di-trans,poly-cis-Undecaprenyl diphosphate. trans,trans-Farnesyl diphosphate + 8 Isopentenyl diphosphate <=> di-trans,poly-cis-Undecaprenyl diphosphate + 8 Diphosphate (R06447, EC 2.5.1.31). Catalysed by undecaprenyl diphosphate synthase: G7084_07185.
  Malonyl-CoA <=> Dodecanoyl-[acyl-carrier protein]. Malonyl-CoA + Acetyl-CoA <=> Dodecanoyl-[acyl-carrier protein] (R11671). Catalysed by 3-oxoacyl-[acyl-carrier protein] reductase: G7084_07270.
  Pyruvate <=> Phosphoenolpyruvate. ATP + Pyruvate <=> ADP + Phosphoenolpyruvate (R00200, EC 2.7.1.40). Catalysed by pyruvate kinase: pyk (G7084_03060).
  Pyruvate <=> Acetyl-CoA. Pyruvate + CoA + NAD+ <=> Acetyl-CoA + CO2 + NADH + H+ (R00209, EC 1.2.1.104). Catalysed by pyruvate dehydrogenase E1 component subunit alpha: G7084_05505; pyruvate dehydrogenase E1 component subunit beta: G7084_05500; dihydrolipoyl dehydrogenase: lpdA.
  Dimethylallyl diphosphate <=> tRNA containing 6-isopentenyladenosine. Dimethylallyl diphosphate + tRNA adenine <=> Diphosphate + tRNA containing 6-isopentenyladenosine (R01122, EC 2.5.1.75). Catalysed by tRNA dimethylallyltransferase: miaA (G7084_07310).
  Menaquinone <=> Menaquinol. Menaquinone + H+ + NADH <=> Menaquinol + NAD+ (R02964, EC 1.6.5.2). Catalysed by NAD(P)H dehydrogenase (quinone): G7084_02690.
  Phylloquinol <=> Phylloquinone. Phylloquinone + NADH + H+ <=> Phylloquinol + NAD+ (R03816, EC 1.6.5.2). Catalysed by NAD(P)H dehydrogenase (quinone): G7084_02690.
  Diacetyl <=> (S)-Acetoin. Diacetyl + NADH + H+ <=> (S)-Acetoin + NAD+ (R09078, EC 1.1.1.304). Catalysed by meso-butanediol dehydrogenase / (S,S)-butanediol dehydrogenase / diacetyl reductase: G7084_02730.
  2-Oxoglutarate <=> Succinyl-CoA. 2-Oxoglutarate + CoA + NAD+ <=> Succinyl-CoA + CO2 + NADH + H+ (R08549, EC 1.2.1.105). Catalysed by dihydrolipoyl dehydrogenase: lpdA.
  3-Phospho-D-glycerate <=> 3-Phospho-D-glyceroyl phosphate. ATP + 3-Phospho-D-glycerate <=> ADP + 3-Phospho-D-glyceroyl phosphate (R01512, EC 2.7.2.3). Catalysed by phosphoglycerate kinase: G7084_06690.
  3-Phospho-D-glycerate <=> 3-Phosphonooxypyruvate. 3-Phospho-D-glycerate + NAD+ <=> 3-Phosphonooxypyruvate + NADH + H+ (R01513, EC 1.1.1.95). Catalysed by D-3-phosphoglycerate dehydrogenase / 2-oxoglutarate reductase: G7084_02560.
  D-Glycerate <=> 2-Phospho-D-glycerate. D-Glycerate + ATP <=> 2-Phospho-D-glycerate + ADP (R08572, EC 2.7.1.165). Catalysed by glycerate 2-kinase: G7084_02725.
  2-Phospho-D-glycerate <=> Phosphoenolpyruvate. 2-Phospho-D-glycerate <=> Phosphoenolpyruvate + H2O (R00658, EC 4.2.1.11). Catalysed by enolase 1/2/3: eno (G7084_06730).
  2-Phospho-D-glycerate <=> 3-Phospho-D-glycerate (R01518, EC 5.4.2.11). Catalysed by 2,3-bisphosphoglycerate-dependent phosphoglycerate mutase: gpmA (G7084_02410).
  Ammonia <=> Carbamoyl phosphate. ATP + Ammonia + HCO3- <=> ADP + Carbamoyl phosphate + H2O (R00150, EC 2.7.2.2). Catalysed by carbamate kinase: arcC (G7084_00655).
  Ammonia <=> L-Glutamine. L-Glutamine + H2O <=> L-Glutamate + Ammonia (R00256, EC 6.3.5.5). Catalysed by carbamoyl-phosphate synthase large subunit: G7084_05660; carbamoyl-phosphate synthase small subunit: G7084_05665.
  L-Proline <=> (S)-1-Pyrroline-5-carboxylate. L-Proline + NAD+ <=> (S)-1-Pyrroline-5-carboxylate + NADH + H+ (R01248, EC 1.5.1.2). Catalysed by pyrroline-5-carboxylate reductase: G7084_02510.
  L-Proline <=> (S)-1-Pyrroline-5-carboxylate. L-Proline + NADP+ <=> (S)-1-Pyrroline-5-carboxylate + NADPH + H+ (R01251, EC 1.5.1.2). Catalysed by pyrroline-5-carboxylate reductase: G7084_02510.
  ATP + Glycerol <=> ADP + sn-Glycerol 3-phosphate (R00847, EC 2.7.1.30). Catalysed by glycerol kinase: glpK (G7084_02250), glpK (G7084_04370), glpK (G7084_05405).
  Phosphatidate <=> CDP-diacylglycerol. CTP + Phosphatidate <=> Diphosphate + CDP-diacylglycerol (R01799, EC 2.7.7.41). Catalysed by phosphatidate cytidylyltransferase: G7084_07180.
  Phosphatidate <=> 1-Acyl-sn-glycerol 3-phosphate. Phosphatidate + CoA <=> 1-Acyl-sn-glycerol 3-phosphate + Acyl-CoA (R02241, EC 2.3.1.51). Catalysed by 1-acyl-sn-glycerol-3-phosphate acyltransferase: G7084_05955.
  1,2-Diacyl-sn-glycerol <=> Phosphatidate. ATP + 1,2-Diacyl-sn-glycerol <=> ADP + Phosphatidate (R02240, EC 2.7.1.107). Catalysed by diacylglycerol kinase (ATP): G7084_06490.
  ADP <=> ATP. ATP + NDP <=> ADP + Nucleoside triphosphate (R00331, EC 2.7.4.6). Catalysed by nucleoside-diphosphate kinase: ndk (G7084_04915).
  sn-Glycerol 3-phosphate <=> Glycerone phosphate. sn-Glycerol 3-phosphate + NAD+ <=> Glycerone phosphate + NADH + H+ (R00842, EC 1.1.1.94). Catalysed by glycerol-3-phosphate dehydrogenase (NAD(P)+): G7084_06765.
  sn-Glycerol 3-phosphate <=> Glycerone phosphate. sn-Glycerol 3-phosphate + NADP+ <=> Glycerone phosphate + NADPH + H+ (R00844, EC 1.1.1.94). Catalysed by glycerol-3-phosphate dehydrogenase (NAD(P)+): G7084_06765.
  sn-Glycerol 3-phosphate <=> 1-Acyl-sn-glycerol 3-phosphate. Acyl phosphate + sn-Glycerol 3-phosphate <=> 1-Acyl-sn-glycerol 3-phosphate + Orthophosphate (R12241, EC 2.3.1.275). Catalysed by acyl phosphate:glycerol-3-phosphate acyltransferase: plsY (G7084_05990).
  D-Ribulose 5-phosphate <=> D-Xylulose 5-phosphate (R01529, EC 5.1.3.1). Catalysed by ribulose-phosphate 3-epimerase: G7084_04560.
  D-Fructose 1,6-bisphosphate <=> Glycerone phosphate + D-Glyceraldehyde 3-phosphate (R01068, EC 4.1.2.13). Catalysed by fructose-bisphosphate aldolase, class II: fba (G7084_04955).
  D-Glyceraldehyde 3-phosphate <=> Glycerone phosphate (R01015, EC 5.3.1.1). Catalysed by triosephosphate isomerase (TIM): G7084_06735.
  D-Glyceraldehyde 3-phosphate <=> 3-Phospho-D-glyceroyl phosphate. D-Glyceraldehyde 3-phosphate + Orthophosphate + NAD+ <=> 3-Phospho-D-glyceroyl phosphate + NADH + H+ (R01061, EC 1.2.1.12). Catalysed by glyceraldehyde 3-phosphate dehydrogenase (phosphorylating): gap (G7084_06695).
  D-Glyceraldehyde 3-phosphate + D-Fructose 6-phosphate <=> D-Erythrose 4-phosphate + D-Xylulose 5-phosphate. D-Fructose 6-phosphate + D-Glyceraldehyde 3-phosphate <=> D-Erythrose 4-phosphate + D-Xylulose 5-phosphate (R01067, EC 2.2.1.1). Catalysed by transketolase: tkt (G7084_07635).
  D-Glyceraldehyde 3-phosphate + Sedoheptulose 7-phosphate <=> D-Xylulose 5-phosphate + D-Ribose 5-phosphate. Sedoheptulose 7-phosphate + D-Glyceraldehyde 3-phosphate <=> D-Ribose 5-phosphate + D-Xylulose 5-phosphate (R01641, EC 2.2.1.1). Catalysed by transketolase: tkt.
  D-Ribose 5-phosphate <=> 5-Phospho-alpha-D-ribose 1-diphosphate. ATP + D-Ribose 5-phosphate <=> AMP + 5-Phospho-alpha-D-ribose 1-diphosphate (R01049, EC 2.7.6.1). Catalysed by ribose-phosphate pyrophosphokinase: G7084_02265, G7084_06525.
  D-Ribose 5-phosphate <=> D-Ribulose 5-phosphate (R01056, EC 5.3.1.6). Catalysed by ribose 5-phosphate isomerase A: rpiA (G7084_00315).
  2-Oxoadipate <=> Glutaryl-CoA. 2-Oxoadipate + CoA + NAD+ <=> Glutaryl-CoA + CO2 + NADH + H+ (R01933, EC 1.2.1.-). Catalysed by dihydrolipoyl dehydrogenase: lpdA.
  L-Arginine <=> L-Citrulline. L-Arginine + H2O <=> L-Citrulline + Ammonia (R00552, EC 3.5.3.6). Catalysed by arginine deiminase: arcA (G7084_00670).
  D-Glucose 1-phosphate <=> alpha-D-Glucose 6-phosphate (R00959, EC 5.4.2.2). Catalysed by phosphoglucomutase: G7084_04585.
  alpha-D-Glucose 6-phosphate <=> beta-D-Glucose 6-phosphate (R02739, EC 5.3.1.9). Catalysed by glucose-6-phosphate isomerase: G7084_06870.
  beta-D-Glucose 6-phosphate <=> D-Glucono-1,5-lactone 6-phosphate. beta-D-Glucose 6-phosphate + NADP+ <=> D-Glucono-1,5-lactone 6-phosphate + NADPH + H+ (R02736, EC 1.1.1.363, 1.1.1.49). Catalysed by glucose-6-phosphate 1-dehydrogenase: G7084_02245.
  D-Glucono-1,5-lactone 6-phosphate <=> 6-Phospho-D-gluconate. D-Glucono-1,5-lactone 6-phosphate + H2O <=> 6-Phospho-D-gluconate (R02035, EC 3.1.1.31). Catalysed by 6-phosphogluconolactonase: G7084_06480.
  6-Phospho-D-gluconate <=> D-Ribulose 5-phosphate. 6-Phospho-D-gluconate + NADP+ <=> D-Ribulose 5-phosphate + CO2 + NADPH + H+ (R01528, EC 1.1.1.44). Catalysed by 6-phosphogluconate dehydrogenase: gndA (G7084_01900), gnd (G7084_07700), gnd (G7084_08055).
  6-Phospho-D-gluconate <=> D-Ribulose 5-phosphate. 6-Phospho-D-gluconate + NAD+ <=> D-Ribulose 5-phosphate + CO2 + NADH + H+ (R10221, EC 1.1.1.343). Catalysed by 6-phosphogluconate dehydrogenase: gndA, gnd.
  beta-D-Glucose 6-phosphate <=> D-Glucono-1,5-lactone 6-phosphate. beta-D-Glucose 6-phosphate + NAD+ <=> D-Glucono-1,5-lactone 6-phosphate + NADH + H+ (R10907, EC 1.1.1.363). Catalysed by glucose-6-phosphate 1-dehydrogenase: G7084_02245.
  alpha-D-Glucose 6-phosphate <=> beta-D-Fructose 6-phosphate (R02740, EC 5.3.1.9). Catalysed by glucose-6-phosphate isomerase: G7084_06870.
  alpha-D-Glucose 6-phosphate <=> D-Fructose 6-phosphate (R13199, EC 5.3.1.9). Catalysed by glucose-6-phosphate isomerase: G7084_06870.
  D-Glucose 1-phosphate <=> D-Glucose 6-phosphate (R08639, EC 5.4.2.2). Catalysed by phosphoglucomutase: G7084_04585.
  D-Glucose 6-phosphate <=> D-Glucose. ATP + D-Glucose <=> ADP + D-Glucose 6-phosphate (R00299, EC 2.7.1.2). Catalysed by glucokinase: G7084_07335.
  D-Gluconic acid <=> 6-Phospho-D-gluconate. ATP + D-Gluconic acid <=> ADP + 6-Phospho-D-gluconate (R01737, EC 2.7.1.12). Catalysed by gluconokinase: gntK (G7084_06060), G7084_07690.
  D-Glucose 6-phosphate <=> D-Fructose 6-phosphate (R00771, EC 5.3.1.9). Catalysed by glucose-6-phosphate isomerase: G7084_06870.
  1D-myo-Inositol 3-phosphate <=> myo-Inositol. 1D-myo-Inositol 3-phosphate + H2O <=> myo-Inositol + Orthophosphate (R01187, EC 3.1.3.25). Catalysed by myo-inositol-1(or 4)-monophosphatase: G7084_04765.
  Aminofructose 6-phosphate <=> Iminoerythrose 4-phosphate. Aminofructose 6-phosphate + D-Ribose 5-phosphate <=> Iminoerythrose 4-phosphate + Sedoheptulose 7-phosphate (R06590, EC 2.2.1.1). Catalysed by transketolase: tkt.
  AMP <=> ADP. ATP + AMP <=> 2 ADP (R00127, EC 2.7.4.3). Catalysed by adenylate kinase: G7084_02175.
  Xanthosine 5'-phosphate <=> Xanthine. Xanthosine 5'-phosphate + Diphosphate <=> Xanthine + 5-Phospho-alpha-D-ribose 1-diphosphate (R02142, EC 2.4.2.22, 2.4.2.8). Catalysed by hypoxanthine phosphoribosyltransferase: hpt (G7084_00345), hpt (G7084_07215); xanthine phosphoribosyltransferase: G7084_07940.
  L-Asparagine <=> L-Aspartate. L-Asparagine + H2O <=> L-Aspartate + Ammonia (R00485, EC 3.5.1.1). Catalysed by L-asparaginase: G7084_00555.
  Ethanol <=> Acetaldehyde. Ethanol + NAD+ <=> Acetaldehyde + NADH + H+ (R00754, EC 1.1.1.1). Catalysed by acetaldehyde dehydrogenase / alcohol dehydrogenase: adhE (G7084_07930).
  beta-D-Glucose <=> beta-D-Glucose 6-phosphate. ATP + beta-D-Glucose <=> ADP + beta-D-Glucose 6-phosphate (R01600, EC 2.7.1.2). Catalysed by glucokinase: G7084_07335.
  alpha-D-Glucose <=> alpha-D-Glucose 6-phosphate. ATP + alpha-D-Glucose <=> ADP + alpha-D-Glucose 6-phosphate (R01786, EC 2.7.1.2). Catalysed by glucokinase: G7084_07335.
  (R,R)-Butane-2,3-diol <=> (R)-Acetoin. (R,R)-Butane-2,3-diol + NAD+ <=> (R)-Acetoin + NADH + H+ (R02946, EC 1.1.1.4). Catalysed by meso-butanediol dehydrogenase / (S,S)-butanediol dehydrogenase / diacetyl reductase: G7084_02730.
  (S,S)-Butane-2,3-diol <=> (S)-Acetoin. (S,S)-Butane-2,3-diol + NAD+ <=> (S)-Acetoin + NADH + H+ (R03707, EC 1.1.1.76). Catalysed by meso-butanediol dehydrogenase / (S,S)-butanediol dehydrogenase / diacetyl reductase: G7084_02730.
  Aminoimidazole ribotide <=> 5-Carboxyamino-1-(5-phospho-D-ribosyl)imidazole. ATP + Aminoimidazole ribotide + HCO3- <=> ADP + Orthophosphate + 5-Carboxyamino-1-(5-phospho-D-ribosyl)imidazole (R07404, EC 6.3.4.18). Catalysed by 5-(carboxyamino)imidazole ribonucleotide synthase: G7084_06340.
  1-(5'-Phosphoribosyl)-5-amino-4-(N-succinocarboxamide)-imidazole <=> 1-(5'-Phosphoribosyl)-5-amino-4-imidazolecarboxamide. 1-(5'-Phosphoribosyl)-5-amino-4-(N-succinocarboxamide)-imidazole <=> Fumarate + 1-(5'-Phosphoribosyl)-5-amino-4-imidazolecarboxamide (R04559, EC 4.3.2.2). Catalysed by adenylosuccinate lyase: G7084_05885.
  N6-Acetyl-LL-2,6-diaminoheptanedioate <=> N-Acetyl-L-2-amino-6-oxopimelate. N6-Acetyl-LL-2,6-diaminoheptanedioate + 2-Oxoglutarate <=> N-Acetyl-L-2-amino-6-oxopimelate + L-Glutamate (R04467, EC 2.6.1.-). Catalysed by aminotransferase: G7084_06605.
  meso-2,3-Butanediol <=> (R)-Acetoin. meso-2,3-Butanediol + NAD+ <=> (R)-Acetoin + NADH + H+ (R10505, EC 1.1.1.-). Catalysed by meso-butanediol dehydrogenase / (S,S)-butanediol dehydrogenase / diacetyl reductase: G7084_02730.
  UDP-glucose <=> D-Glucose 1-phosphate. UTP + D-Glucose 1-phosphate <=> Diphosphate + UDP-glucose (R00289, EC 2.7.7.9). Catalysed by UTP--glucose-1-phosphate uridylyltransferase: galU (G7084_06760).
  Enzyme N6-(dihydrolipoyl)lysine + NAD+ <=> Enzyme N6-(lipoyl)lysine + NADH + H+ (R07618, EC 1.8.1.4). Catalysed by dihydrolipoyl dehydrogenase: lpdA.

## Other genes on the map
  plsX (G7084_04630): phosphate acyltransferase PlsX [K03621; EC 2.3.1.274]

This pathway is Biosynthesis of secondary metabolites - Weissella coleopterorum.
KEGG pathway wco01110
Class: Pathway map

## Modules complete in this genome
  C10-C20 isoprenoid biosynthesis, bacteria (M00364)
